One subsystem of Path2Models BMID000000141560, a genome-scale metabolic model of Bacillus anthracis (strain CDC 684 / NRRL 3495): 13 reactions and 14 genes.
The model assigns no subsystems; reactions are grouped by the KEGG pathway of their KEGG reaction, so a group may be only a fragment of its pathway. Arrows are two-way because the pipeline did not curate directions.

1. ATP:thiamine-diphosphate phosphotransferase, EC 2.7.4.15, 2.7.6.2
   Thiamin triphosphate + ADP ⇌ ATP + Thiamine diphosphate  (intracellular)
   Genes: BAMEG_0634
   KEGG R00616

2. ATP:thiamine diphosphotransferase, EC 2.7.6.2
   H(+) + AMP + Thiamine diphosphate ⇌ ATP + Thiamine  (intracellular)
   Genes: BAMEG_0634
   KEGG R00619

3. Thiamin hydrolase, EC 3.5.99.2
   H2O + Thiamine ⇌ H(+) + 4-amino-5-hydroxymethyl-2-methylpyrimidine + 5-(2-hydroxyethyl)-4-methylthiazole  (intracellular)
   Genes: BAMEG_1983 or BAMEG_3834
   KEGG R02133

4. R03472
   4-amino-5-hydroxymethyl-2-methylpyrimidine ⇌ 5-amino-1-(5-phosphonato-D-ribosyl)imidazol-3-ium  (intracellular)
   Genes: BAMEG_5511
   KEGG R03472

5. ATP:4-amino-5-hydroxymethyl-2-methylpyrimidine 5-phosphotransferase, EC 2.7.1.49
   H(+) + ADP + 4-amino-2-methyl-5-phosphonatomethylpyrimidine(2-) ⇌ ATP + 4-amino-5-hydroxymethyl-2-methylpyrimidine  (intracellular)
   Genes: BAMEG_3825
   KEGG R03471

6. ATP:4-methyl-5-(2-hydroxyethyl)-thiazole 2-phosphotransferase, EC 2.7.1.50
   H(+) + ADP + 4-methyl-5-(2-phosphonatooxyethyl)thiazole(2-) ⇌ ATP + 5-(2-hydroxyethyl)-4-methylthiazole  (intracellular)
   Genes: BAMEG_0442
   KEGG R04448

7. Thiamin-triphosphate phosphohydrolase, EC 3.6.1.28
   Thiamin triphosphate + H2O ⇌ H(+) + Thiamine diphosphate + phosphate  (intracellular)
   Genes: BAMEG_0634
   KEGG R00618

8. glycine oxidase, EC 1.4.3.19
   2-iminoacetate ⇌ glycine  (intracellular)
   Genes: BAMEG_3829
   KEGG R07463

9. L-cysteine:[ThiI] sulfurtransferase, EC 2.8.1.7
   L-cysteine zwitterion + [Enzyme]-cysteine ⇌ L-alanine zwitterion + [Enzyme]-S-sulfanylcysteine  (intracellular)
   Genes: BAMEG_4662 or BAMEG_4697 or BAMEG_4931 or BAMEG_5272
   KEGG R07460

10. R07461
   [Enzyme]-S-sulfanylcysteine + C15813 ⇌ C15814  (intracellular)
   Genes: BAMEG_4930
   KEGG R07461

11. ATP:4-amino-2-methyl-5-phosphomethylpyrimidine phosphotransferase, EC 2.7.4.7
   2-Methyl-4-amino-5-hydroxymethylpyrimidine diphosphate + ADP ⇌ ATP + 4-amino-2-methyl-5-phosphonatomethylpyrimidine(2-)  (intracellular)
   Genes: BAMEG_3825
   KEGG R04509

12. 2-methyl-4-amino-5-hydroxymethylpyrimidine-diphosphate:4-methyl-5-(2-phosphoethyl)-thiazole 2-methyl-4-aminopyridine-5-methenyltransferase, EC 2.5.1.3
   H(+) + 2-Methyl-4-amino-5-hydroxymethylpyrimidine diphosphate + 4-methyl-5-(2-phosphonatooxyethyl)thiazole(2-) ⇌ diphosphate(3-) + thiamine(1+) monophosphate(2-)  (intracellular)
   Genes: BAMEG_0443
   KEGG R03223

13. 1-Deoxy-D-xylulose-5-phosphate pyruvate-lyase (carboxylating), EC 2.2.1.7
   H(+) + pyruvate + D-glyceraldehyde 3-phosphate ⇌ CO(2) + 1-deoxy-D-xylulose 5-phosphate(2-)  (intracellular)
   Genes: BAMEG_4436
   KEGG R05636

Subsystem: Thiamine metabolism